Halo_GEM_v2 (Halo-GEM): Transport, Outer Membrane Porin
Organism: an organism that the file does not name
8 reactions and 2 genes.

- H2O [extracellular space] ⇌ H2O [periplasm]. H2O transport via diffusion (extracellular to periplasm), encoded by TD01GL003077. Rhea 29667, 29668; MetaNetX MNXR98641.
- N,N'-diacetylchitobiose [extracellular space] ⇌ N,N'-diacetylchitobiose [periplasm]. Chitobiose transport via diffusion (extracellular to periplasm), encoded by TD01GL001073. Rhea 35051, 35052; MetaNetX MNXR96716.
- H+ [extracellular space] ⇌ H+ [periplasm]. Proton transport via diffusion (extracellular to periplasm), no gene assigned. Rhea 34979, 34980; MetaNetX MNXR100765.
- O2 [extracellular space] ⇌ O2 [periplasm]. Oxygen transport via diffusion (extracellular to periplasm), no gene assigned. MetaNetX MNXR102090.
- CO2 [extracellular space] ⇌ CO2 [periplasm]. CO2 transport via diffusion (extracellular to periplasm), no gene assigned. MetaNetX MNXR96810.
- D-Glucose [extracellular space] ⇌ D-Glucose [periplasm]. glucose transport via diffusion (extracellular to periplasm), no gene assigned. MetaNetX MNXR100188.
- Phosphate [extracellular space] ⇌ Phosphate [periplasm]. Phosphate transport via diffusion (extracellular to periplasm), no gene assigned. Rhea 32823, 32824; MetaNetX MNXR102871.
- Ammonium [extracellular space] ⇌ Ammonium [periplasm]. Ammonia transport via diffusion (extracellular to periplasm), no gene assigned. Rhea 28747, 28748; MetaNetX MNXR101950.

Genes: TD01GL003077, TD01GL001073